Exchange and demand reactions in Burkholderiales bacterium 1_1_47
Subsystem of 469610.0 (lanl/friendlyNets), a genome-scale metabolic model of Burkholderiales bacterium 1_1_47. It holds 101 reactions.

Boundary reactions, extracellular space, both ways: H+; Fumarate; Nitrite; Succinate; L-methionine R-oxide; Pb; PPi; Putrescine; Salicin; L-Proline; Na+; Cd2+; GLUM; D-Fructose; L-Glutamate; Cu2+; D-Mannitol; NH3; Ni2+; hexanesulfonate; Maltose; K+; Phosphate; L-Methionine; Palmitate; Sucrose; ethanesulfonate; Dulcose; Taurine; Spermidine; D-Methionine; L-Aspartate; N-Acetyl-D-glucosamine; L-Alanine; Ursin; Citrate; fe3; Sorbitol; Heme; D-Alanine; Molybdate; L-Malate; D-Mannose; Fe2+; Isethionate; Ornithine; butanesulfonate; Zn2+; Formate; Myristic acid; 2-Demethylmenaquinol 8; 2-Demethylmenaquinone 8; L-Methionine S-oxide; 2-Oxoglutarate; Hg2+; L-Cysteate; D-Glucose; Fe(III)dicitrate; Nitrate; MOPS; TRHL; Sulfoacetate; Sulfate; BIOT; Choline; methanesulfonate; Uracil; L-Glutamine; Menaquinol 8; Menaquinone 8; ocdca; Thymine; L-Lysine; Cl-; Oxalate; H2O; Mg; O2; CO2; Enterobactin; Fe-enterochlin.
Boundary reactions, cytosol, leaves the system: Biomass; glycogen(n-1); S-Adenosyl-4-methylthio-2-oxobutanoate.
Boundary reactions, extracellular space, enters the system: NADP; Thiamin; Mn2+; Folate; Riboflavin; Nicotinamide ribonucleotide; L-Tryptophan; AMP; GSH; Co2+; Ca2+; CoA; Glycogen; S-Adenosyl-L-methionine; 1,2-Diacyl-sn-glycerol dioctadecanoyl; Ala-Ala.
Boundary reactions, extracellular space, leaves the system: 7-8-Diaminononanoate.